One subsystem of Model Exported from COBRA Toolbox (emilpaulitz/PCM), a genome-scale metabolic model of an organism or community that the file does not name: 5 reactions and 2 genes.

- 4 H2O, water + Guanosine triphosphate <-> 2 Orthophosphate + Formate + H+, proton + 2,5-Diamino-6-(5-phospho-D-ribosylamino)pyrimidin-4(3H)-one in the chloroplast. GTP 7,8-8,9-dihydrolase (diphosphate-forming) (EC 3.5.4.25), encoded by HYC85_001619.
- H2O, water + 5-Amino-6-(5'-phospho-D-ribitylamino)uracil <-> Orthophosphate + 2 H+, proton + 5-Amino-6-(1-D-ribitylamino)uracil in the chloroplast. 5-amino-6-(5-phospho-D-ribitylamino)uracil phosphohydrolase (EC 3.1.3.104), encoded by HYC85_022907.
- H2O, water + H+, proton + 2,5-Diamino-6-(5-phospho-D-ribosylamino)pyrimidin-4(3H)-one -> Ammonia + 5-Amino-6-(5'-phosphoribosylamino)uracil in the chloroplast. diaminohydroxyphosphoribosylaminopyrimidine deaminase; 3.5.4.26, no gene assigned.
- NADPH + H+, proton + 5-Amino-6-(5'-phosphoribosylamino)uracil -> NADP+ + 5-Amino-6-(5'-phospho-D-ribitylamino)uracil in the chloroplast. aminodioxyphosphoribosylaminopyrimidine reductase; 1.1.1.193, no gene assigned.
- 2 6,7-Dimethyl-8-(D-ribityl)lumazine -> 5-Amino-6-(1-D-ribitylamino)uracil + Riboflavin in the chloroplast. riboflavin synthase; 2.5.1.9, no gene assigned.

Subsystem: MetaCyc:flavin biosynthesis I (bacteria and plants)